Symbiobacterium_thermophilum_IAM_14863_SEED_model (yw595/SEED): Reactions with no subsystem (part 1 of 4)
Organism: Symbiobacterium thermophilum IAM 14863
561 reactions and 273 genes.

1. L-methionine S-oxide transport via ABC system (rxn05613)
   H2O [cytosol] + ATP [cytosol] + L-Methionine S-oxide [extracellular] → ADP [cytosol] + Phosphate [cytosol] + H+ [cytosol] + L-Methionine S-oxide [cytosol]
   Genes: peg.820

2. L-methionine:oxidized-thioredoxin S-oxidoreductase (rxn06077), EC 1.8.4.13
   H2O + L-Methionine + trdox ⇌ L-Methionine S-oxide + trdrd  (cytosol)
   Genes: peg.1698

3. Ribonucleotide reductase: GDP (rxn05233), EC 1.17.4.1
   GDP + trdrd → H2O + dGDP + trdox  (cytosol)
   Genes: peg.303 and peg.304

4. ATP:nucleoside-diphosphate phosphatransferase (rxn01353), EC 2.7.4.6
   ATP + dGDP ⇌ ADP + dGTP  (cytosol)
   Genes: peg.1632

5. Biomass (bio00096)
   35.2379 H2O + 40.0531 ATP + 0.0133887 NAD + 0.0133887 NADP + 0.0133887 CoA + 0.0133887 FAD + 0.0133887 Pyridoxal phosphate + 0.0133887 S-Adenosyl-L-methionine + 0.303346 L-Glutamate + 0.0133887 Mn2+ + 0.475734 Glycine + 0.0133887 Zn2+ + 0.310965 L-Alanine + 0.0655116 GTP + 0.376206 L-Lysine + 0.172388 L-Aspartate + 0.0133887 Sulfate + 0.224771 L-Arginine + 0.0403616 CTP + 0.303346 L-Glutamine + 0.251915 L-Serine + 0.0133887 TPP + 0.0133887 Cu2+ + 0.13191 L-Methionine + 0.0436068 UTP + 0.0133887 Ca2+ + 0.0633359 L-Tryptophan + 0.20477 L-Phenylalanine + 0.129053 L-Tyrosine + 0.0661932 L-Cysteine + 0.0133887 Tetrahydrofolate + 0.0133887 Cl- + 0.403826 L-Leucine + 0.00617284 dATP + 0.0133887 Putrescine + 0.095242 L-Histidine + 0.18715 L-Proline + 0.172388 L-Asparagine + 0.0133887 Co2+ + 0.357634 L-Valine + 0.217152 L-Threonine + 0.0133887 Calomide + 0.0133887 10-Formyltetrahydrofolate + 0.0133887 K+ + 0.0133887 Riboflavin + 0.0135288 dGTP + 0.0133887 Mg_Mg + 0.0133887 Spermidine + 0.314298 L-Isoleucine + 0.0133887 5-Methyltetrahydrofolate + 0.0135288 dCTP + 0.00617284 TTP + 0.00185936 Bactoprenyl diphosphate + 0.0133887 Fe2+ + 0.0133887 fe3 + 0.00185936 tcam + 0.0133887 ACP + 0.0343249 phosphatidylethanolamine dioctadecanoyl + 0.00185936 Peptidoglycan polymer (n subunits) + 0.00185936 glycerol teichoic acid (n=45), linked, unsubstituted + 0.00185936 glycerol teichoic acid (n=45), linked, D-ala substituted + 0.00185936 glycerol teichoic acid (n=45), linked, glucose substituted + 0.0343249 Diisoheptadecanoylphosphatidylethanolamine + 0.0343249 Dianteisoheptadecanoylphosphatidylethanolamine + 0.00185936 Stearoyllipoteichoic acid (n=24), linked, unsubstituted + 0.00185936 Isoheptadecanoyllipoteichoic acid (n=24), linked, unsubstituted + 0.00185936 Anteisoheptadecanoyllipoteichoic acid (n=24), linked, unsubstituted + 0.00185936 Stearoyllipoteichoic acid (n=24), linked, glucose substituted + 0.00185936 Isoheptadecanoyllipoteichoic acid (n=24), linked, glucose substituted + 0.00185936 Anteisoheptadecanoyllipoteichoic acid (n=24), linked, glucose substituted + 0.00185936 Stearoyllipoteichoic acid (n=24), linked, N-acetyl-D-glucosamine + 0.00185936 Isoheptadecanoyllipoteichoic acid (n=24), linked, N-acetyl-D-glucosamine + 0.00185936 Anteisoheptadecanoyllipoteichoic acid (n=24), linked, N-acetyl-D-glucosamine + 0.00185936 Stearoyllipoteichoic acid (n=24), linked, D-alanine substituted + 0.00185936 Isoheptadecanoyllipoteichoic acid (n=24), linked, D-alanine substituted + 0.00185936 Anteisoheptadecanoyllipoteichoic acid (n=24), linked, D-alanine substituted + Protein biosynthesis + DNA replication + RNA transcription → 40 ADP + 39.9866 Phosphate + 0.163419 PPi + 40 H+ + 0.0133887 Dimethylbenzimidazole + 0.0133887 Cobinamide + Biomass + 0.0133887 apo-ACP + 0.00743743 Peptidoglycan polymer (n-1 subunits)  (cytosol)
   Genes: UNIVERSAL

6. Nicotinate-nucleotide:dimethylbenzimidazole (rxn02897), EC 2.4.2.21
   Nicotinate ribonucleotide + Dimethylbenzimidazole ⇌ H+ + Niacin + alpha-Ribazole 5'-phosphate  (cytosol)
   Genes: INITIALGAPFILLING

7. Nicotinate D-ribonucleoside:orthophosphate ribosyltransferase (rxn01647), EC 2.4.2.1
   Phosphate + Nicotinate D-ribonucleoside ⇌ Niacin + Ribose 1-phosphate  (cytosol)
   Genes: peg.800

8. Uridine:orthophosphate ribosyltransferase (rxn01366), EC 2.4.2.3
   Phosphate + H+ + Uridine ⇌ Uracil + Ribose 1-phosphate  (cytosol)
   Genes: peg.996

9. Uracil ion-coupled transport (rxn05197), EC 2.A.40.-.-
   H+ [extracellular] + Uracil [extracellular] ⇌ H+ [cytosol] + Uracil [cytosol]
   Genes: peg.223

10. N-Ribosylnicotinamide:orthophosphate ribosyltransferase (rxn01646), EC 2.4.2.1
   Phosphate + N-Ribosylnicotinamide ⇌ Nicotinamide + Ribose 1-phosphate  (cytosol)
   Genes: peg.800

11. alpha-ribazole 5-phosphate phosphatase (rxn03150), EC 3.1.3.73
   H2O + alpha-Ribazole 5'-phosphate → Phosphate + H+ + alpha-Ribazole  (cytosol)
   Genes: INITIALGAPFILLING

12. Adenosylcobalamin 5'-phosphate synthase (rxn03538), EC 2.7.8.26
   alpha-Ribazole + Adenosylcobinamide-GDP ⇌ GMP + Calomide  (cytosol)
   Genes: INITIALGAPFILLING

13. guanylate kinase (GMP:dATP) (rxn09562), EC 2.7.4.8
   dATP + GMP ⇌ GDP + dADP  (cytosol)
   Genes: peg.1284

14. ATP:nucleoside-diphosphate phosphatransferase (rxn00839), EC 2.7.4.6
   ATP + dADP ⇌ ADP + dATP  (cytosol)
   Genes: peg.1632

15. [Acyl-carrier-protein] 4'-pantetheine-phosphohydrolase (rxn06022), EC 3.1.4.14
   H2O + ACP ⇌ Phosphopantetheine + apo-ACP  (cytosol)
   Genes: GAPFILLING

16. Teichoic acid (unsubstituted) export (rxn10194), EC 3.6.3.40
   Prenol-45n teichoic acid + Peptidoglycan polymer (n-1 subunits) ⇌ Undecaprenylphosphate + glycerol teichoic acid (n=45), linked, unsubstituted  (cytosol)
   Genes: INITIALGAPFILLING

17. UDPMurAc(oyl-L-Ala-D-gamma-Glu-L-Lys-D-Ala-D-Ala):undecaprenyl- (rxn03903), EC 2.7.8.13
   Undecaprenylphosphate + UDPMurAc(oyl-L-Ala-D-gamma-Glu-L-Lys-D-Ala-D-Ala) ⇌ UMP + MurAc(oyl-L-Ala-D-gamma-Glu-L-Lys-D-Ala-D-Ala)-diphospho- undecaprenol  (cytosol)
   Genes: peg.1161

18. ATP:nucleoside-phosphate phosphotransferase (rxn00119), EC 2.7.4.4
   ATP + UMP ⇌ ADP + UDP  (cytosol)
   Genes: peg.1434

19. UDP-N-acetylglucosamine:undecaprenylphosphate N-acetylglucosamine -1-phosphate transferase (rxn08040), EC 2.7.8.33
   UDP-N-acetylglucosamine + Undecaprenylphosphate ⇌ UMP + Undecaprenyl diphospho N-acetyl-glucosamine  (cytosol)
   Genes: peg.78

20. UDPMurAc(oyl-L-Ala-D-gamma-Glu-L-Lys-D-Ala-D-Ala):undecaprenyl- (rxn03904), EC 2.7.8.13
   Undecaprenylphosphate + UDP-N-acetylmuramoyl-L-alanyl-D-glutamyl-6-carboxy-L-lysyl-D-alanyl- D-alanine ⇌ UMP + Undecaprenyl-diphospho-N-acetylmuramoyl-L-alanyl-D-glutamyl-meso-2-6-diaminopimeloyl-D-alanyl-D-alanine  (cytosol)
   Genes: peg.1161

21. TECA4S (rxn10197)
   H2O + 30 UDP-glucose + 30 UDP-N-acetyl-D-galactosamine ⇌ 30 UDP + 30 UMP + tcam  (cytosol)
   Genes: INITIALGAPFILLING

22. UDP-N-acetylglucosamine-N-acetylmuramyl-(pentapeptide)pyrophosphoryl-undecaprenol N-acetylglucosamine transferase (rxn03408), EC 2.4.1.227
   UDP-N-acetylglucosamine + Undecaprenyl-diphospho-N-acetylmuramoyl-L-alanyl-D-glutamyl-meso-2-6-diaminopimeloyl-D-alanyl-D-alanine ⇌ UDP + Undecaprenyl-diphospho-N-acetylmuramoyl--N-acetylglucosamine-L-ala-D-glu-meso-2-6-diaminopimeloyl-D-ala-D-ala  (cytosol)
   Genes: peg.1163

23. Undecaprenyl-diphospho-N-acetylmuramoyl-(N-acetylglucosamine)- (rxn03409), EC 6.3.1.2
   ATP + NH3 + Undecaprenyl-diphospho-N-acetylmuramoyl--N-acetylglucosamine-L-ala-D-glu-meso-2-6-diaminopimeloyl-D-ala-D-ala → ADP + Phosphate + H+ + Undecaprenyl-diphospho-N-acetylmuramoyl-(N-acetylglucosamine)-L-alanyl-D-glutaminyl-meso-2,6-diaminopimeloyl-D-alanyl-D-alanine  (cytosol)
   Genes: peg.194

24. Peptidoglycan subunit synthesis (rxn10199)
   Undecaprenyl-diphospho-N-acetylmuramoyl--N-acetylglucosamine-L-ala-D-glu-meso-2-6-diaminopimeloyl-D-ala-D-ala + Peptidoglycan polymer (n-1 subunits) ⇌ Bactoprenyl diphosphate + Peptidoglycan polymer (n subunits)  (cytosol)
   Genes: INITIALGAPFILLING

25. UDP-N-acetyl-D-mannosamine:N-acetyl-beta-D- (rxn03852), EC 2.4.1.187
   UDP-N-acetyl-D-mannosamine + Undecaprenyl diphospho N-acetyl-glucosamine ⇌ UDP + N-Acetyl-beta-D-mannosaminyl-1,4-N-acetyl-D- glucosaminyldiphosphoundecaprenol  (cytosol)
   Genes: INITIALGAPFILLING

26. CDP-glycerol:poly(glycerophosphate) glycerophosphotransferase (rxn10192), EC 2.7.8.12
   45 CDPglycerol + N-Acetyl-beta-D-mannosaminyl-1,4-N-acetyl-D- glucosaminyldiphosphoundecaprenol ⇌ 45 CMP + Prenol-45n teichoic acid  (cytosol)
   Genes: INITIALGAPFILLING

27. D-alanine-poly(phosphoribitol) ligase (rxn10191), EC 6.1.1.13
   45 ATP + 45 D-Alanine + Prenol-45n teichoic acid → 45 PPi + 45 AMP + Prenol-45n teichoic acid-alanine substituted  (cytosol)
   Genes: INITIALGAPFILLING

28. Teichoic acid (D-alanine substituted) export (rxn10196), EC 3.6.3.40
   Prenol-45n teichoic acid-alanine substituted + Peptidoglycan polymer (n-1 subunits) ⇌ Undecaprenylphosphate + glycerol teichoic acid (n=45), linked, D-ala substituted  (cytosol)
   Genes: INITIALGAPFILLING

29. Teichoic acid (glucose substituted) export (rxn10195), EC 3.6.3.40
   Prenol-45n teichoic acid-glucose substituted + Peptidoglycan polymer (n-1 subunits) ⇌ Undecaprenylphosphate + glycerol teichoic acid (n=45), linked, glucose substituted  (cytosol)
   Genes: INITIALGAPFILLING

30. Poly(glycerol-phosphate) alpha-glucosyltransferase (rxn10193), EC 2.4.1.52
   45 UDP-glucose + Prenol-45n teichoic acid ⇌ 45 UDP + Prenol-45n teichoic acid-glucose substituted  (cytosol)
   Genes: INITIALGAPFILLING

31. UDP-N-acetylglucosamine-N-acetylmuramyl-(pentapeptide)pyrophosphoryl-undecaprenol N-acetylglucosamine transferase (rxn03933), EC 2.4.1.227
   UDP-N-acetylglucosamine + MurAc(oyl-L-Ala-D-gamma-Glu-L-Lys-D-Ala-D-Ala)-diphospho- undecaprenol ⇌ UDP + Undecaprenyl-diphospho-N-acetylmuramoyl-(N-acetylglucosamine)-L-alanyl-gamma-D-glutamyl-L-lysyl-D-alanyl-D-alanine  (cytosol)
   Genes: peg.1163

32. Undecaprenyl-diphospho-N-acetylmuramoyl-(N-acetylglucosamine)- (rxn03407), EC 6.3.1.2
   ATP + NH3 + Undecaprenyl-diphospho-N-acetylmuramoyl-(N-acetylglucosamine)-L-alanyl-gamma-D-glutamyl-L-lysyl-D-alanyl-D-alanine → ADP + Phosphate + H+ + Undecaprenyl-diphospho-N-acetylmuramoyl-(N-acetylglucosamine)-L-alanyl-D-isoglutaminyl-L-lysyl-D-alanyl-D-alanine  (cytosol)
   Genes: peg.194

33. Ribonucleotide reductase: ADP (rxn05231), EC 1.17.4.1
   ADP + trdrd → H2O + dADP + trdox  (cytosol)
   Genes: peg.303 and peg.304

34. 2'-Deoxycytidine diphosphate:oxidized-thioredoxin 2'-oxidoreductase (rxn06076), EC 1.17.4.1
   CDP + trdrd → H2O + dCDP + trdox  (cytosol)
   Genes: peg.303 and peg.304

35. 2'-Deoxyuridine 5'-diphosphate:oxidized-thioredoxin (rxn06075), EC 1.17.4.1
   UDP + trdrd → H2O + dUDP + trdox  (cytosol)
   Genes: peg.303 and peg.304

36. ATP:dTMP phosphotransferase (rxn01517), EC 2.7.4.4
   ATP + dUMP ⇌ ADP + dUDP  (cytosol)
   Genes: peg.1434

37. hydrogen peroxide reductase (thioredoxin) (rxn09296), EC 1.11.1.-
   H2O2 + trdrd → 2 H2O + trdox  (cytosol)
   Genes: (peg.2304) or (peg.243) or (peg.2746) or (peg.2977) or (peg.525) or (peg.905)

38. succinate dehyrdogenase (rxn10126)
   FADH2 + Ubiquinone-8 → FAD + Ubiquinol-8  (cytosol)
   Genes: (peg.2527 and peg.2528 and peg.2529 and peg.2530) or (peg.3045 and peg.3046 and peg.3047)

39. dCMP aminohydrolase (rxn01217), EC 3.5.4.12
   H2O + H+ + dCMP → NH3 + dUMP  (cytosol)
   Genes: peg.77

40. 5'-nucleotidase (dUMP) (rxn01521), EC 3.1.3.5
   H2O + dUMP → Phosphate + H+ + Deoxyuridine  (cytosol)
   Genes: peg.1652

41. Lysophospholipase L2 (2-acylglycerophosphoglycerol, n-C18:1) (rxn08851), EC 3.1.1.5
   H2O + 2-Acyl-sn-glycero-3-phosphoglycerol octadec-11-enoyl ⇌ H+ + Glycerophosphoglycerol + octadecenoate  (cytosol)
   Genes: peg.2673

42. Lysophospholipase L1 (2-acylglycerophosphoglycerol, n-C14:0) (periplasm) (rxn08811), EC 3.1.1.5
   H2O + 1-Acyl-sn-glycero-3-phosphoglycerol tetradecanoyl ⇌ H+ + Glycerophosphoglycerol + Myristic acid  (cytosol)
   Genes: peg.2673

43. Glycerophosphodiester phosphodiesterase (Glycerophosphoglycerol) (rxn08669), EC 3.1.4.46
   H2O + Glycerophosphoglycerol ⇌ Glycerol-3-phosphate + Glycerol  (cytosol)
   Genes: (peg.2353) or (peg.2616)

44. glycerol-3-phosphate acyltransferase (C14:1) (rxn08548), EC 2.3.1.15
   Glycerol-3-phosphate + Tetradecenoyl-ACP → ACP + 1-tetradec-7-enoyl-sn-glycerol 3-phosphate  (cytosol)
   Genes: peg.1388 and peg.1618

45. 2-methylpropionyl-CoA:[acyl-carrier-protein] transferase (rxn05408), EC 2.3.1.0
   Isobutyryl-CoA + ACP ⇌ CoA + isobutyryl-ACP  (cytosol)
   Genes: peg.1391

46. 2-methylpropionyl-ACP:malonyl-[acyl-carrier-protein] C-acyltransferase (decarboxylating) (rxn05409), EC 2.3.1.0
   H+ + Malonyl-acyl-carrierprotein- + isobutyryl-ACP → CO2 + ACP + 4-methyl-3-oxo-pentanoyl-ACP  (cytosol)
   Genes: (peg.1389 and peg.920) or (peg.2110 and peg.920) or (peg.774 and peg.920)

47. 2-methylbutanoyl-CoA:[acyl-carrier-protein] transferase (rxn05358), EC 2.3.1.0
   2-Methylbutyryl-CoA + ACP ⇌ CoA + 2-methylbutyryl-ACP  (cytosol)
   Genes: peg.1391

48. 4-methyl-3-oxo-hexanoyl-ACP:malonyl-[acyl-carrier-protein] C-acyltransferase (decarboxylating) (rxn05359), EC 2.3.1.0
   H+ + Malonyl-acyl-carrierprotein- + 2-methylbutyryl-ACP → CO2 + ACP + 4-methyl-3-oxo-hexanoyl-ACP  (cytosol)
   Genes: (peg.1389 and peg.920) or (peg.2110 and peg.920) or (peg.774 and peg.920)

49. 3-methylbutanoyl-CoA:[acyl-carrier-protein] transferase (rxn05383), EC 2.3.1.0
   Isovaleryl-CoA + ACP ⇌ CoA + isovaleryl-ACP  (cytosol)
   Genes: peg.1391

50. 3-methylbutanoyl-ACP:malonyl-[acyl-carrier-protein] C-acyltransferase (decarboxylating) (rxn05384), EC 2.3.1.0
   H+ + Malonyl-acyl-carrierprotein- + isovaleryl-ACP → CO2 + ACP + 5-methyl-3-oxo-hexanoyl-ACP  (cytosol)
   Genes: (peg.1389 and peg.920) or (peg.2110 and peg.920) or (peg.774 and peg.920)

51. 14-methyl-pentadecanoyl-ACP:[acyl-carrier-protein] transferase (rxn05456), EC 2.3.1.0
   CoA + 14-methyl-pentadecanoyl-ACP ⇌ fa6coa + ACP  (cytosol)
   Genes: peg.1391

52. isohexadecanoyl-1-acylglycerol-3-phosphate O-acyltransferase (rxn10219), EC 2.3.1.51
   fa6coa + 1-isohexadecanoyl-sn-glycerol 3-phosphate → CoA + 1,2-diisohexadecanoyl-sn-glycerol 3-phosphate  (cytosol)
   Genes: peg.1607

53. isohexadecanoyl-phosphatidate cytidylyltransferase (rxn10225), EC 2.7.7.41
   CTP + 1,2-diisohexadecanoyl-sn-glycerol 3-phosphate ⇌ PPi + CDP-1,2-diisohexadecanoylglycerol  (cytosol)
   Genes: peg.1438

54. isohexadecanoyl-CDPdiacylglycerol-serine O-phosphatidyltransferase (rxn10231), EC 2.7.8.8
   L-Serine + CDP-1,2-diisohexadecanoylglycerol → CMP + H+ + Diisohexadecanoylphosphatidylserine  (cytosol)
   Genes: peg.1654

55. isohexadecanoyl-phosphatidylserine decarboxylase (rxn10237), EC 4.1.1.65
   2 H+ + Diisohexadecanoylphosphatidylserine ⇌ CO2 + Diisohexadecanoylphosphatidylethanolamine  (cytosol)
   Genes: peg.1653

56. isohexadecanoyl-Diacylglycerol kinase (rxn10258), EC 2.7.1.107
   ATP + 1,2-Diisohexadecanoyl-sn-glycerol ⇌ ADP + 1,2-diisohexadecanoyl-sn-glycerol 3-phosphate  (cytosol)
   Genes: peg.508

57. isohexadecanoyl-glycerol-3-phosphate O-acyltransferase (rxn10210), EC 2.3.1.15
   Glycerol-3-phosphate + fa6coa → CoA + 1-isohexadecanoyl-sn-glycerol 3-phosphate  (cytosol)
   Genes: peg.1388 and peg.1618

58. 12-methyl-tridecanoyl-ACP:[acyl-carrier-protein] transferase (rxn05455), EC 2.3.1.0
   CoA + 12-methyl-tridecanoyl-ACP ⇌ fa1coa + ACP  (cytosol)
   Genes: peg.1391

59. isotetradecanoyl-glycerol-3-phosphate O-acyltransferase (rxn10207), EC 2.3.1.15
   Glycerol-3-phosphate + fa1coa → CoA + 1-isotetradecanoyl-sn-glycerol 3-phosphate  (cytosol)
   Genes: peg.1388 and peg.1618

60. isotetradecanoyl-1-acylglycerol-3-phosphate O-acyltransferase (rxn10216), EC 2.3.1.51
   fa1coa + 1-isotetradecanoyl-sn-glycerol 3-phosphate → CoA + 1,2-diisotetradecanoyl-sn-glycerol 3-phosphate  (cytosol)
   Genes: peg.1607

61. isotetradecanoyl-Diacylglycerol kinase (rxn10255), EC 2.7.1.107
   ATP + 1,2-Diisotetradecanoyl-sn-glycerol ⇌ ADP + 1,2-diisotetradecanoyl-sn-glycerol 3-phosphate  (cytosol)
   Genes: peg.508

62. isotetradecanoyl-phosphatidate cytidylyltransferase (rxn10222), EC 2.7.7.41
   CTP + 1,2-diisotetradecanoyl-sn-glycerol 3-phosphate ⇌ PPi + CDP-1,2-diisotetradecanoylglycerol  (cytosol)
   Genes: peg.1438

63. isotetradecanoyl-CDPdiacylglycerol-serine O-phosphatidyltransferase (rxn10228), EC 2.7.8.8
   L-Serine + CDP-1,2-diisotetradecanoylglycerol → CMP + H+ + Diisotetradecanoylphosphatidylserine  (cytosol)
   Genes: peg.1654

64. isotetradecanoyl-phosphatidylserine decarboxylase (rxn10234), EC 4.1.1.65
   2 H+ + Diisotetradecanoylphosphatidylserine ⇌ CO2 + Diisotetradecanoylphosphatidylethanolamine  (cytosol)
   Genes: peg.1653

65. tetradecanoyl-ACP:[acyl-carrier-protein] transferase (rxn05457), EC 2.3.1.1
   CoA + Myristoyl-ACP ⇌ Myristoyl-CoA + ACP  (cytosol)
   Genes: peg.1391

66. myristoyl-glycerol-3-phosphate O-acyltransferase (rxn10203), EC 2.3.1.15
   Glycerol-3-phosphate + Myristoyl-CoA → CoA + 1-tetradecanoyl-sn-glycerol 3-phosphate  (cytosol)
   Genes: peg.1388 and peg.1618

67. Lysophospholipase L1 (2-acylglycerophosphotidate, n-C14:0) (periplasm) (rxn08797), EC 3.1.1.5
   H2O + 1-tetradecanoyl-sn-glycerol 3-phosphate ⇌ H+ + Glycerol-3-phosphate + Myristic acid  (cytosol)
   Genes: peg.2673

68. glycerol-3-phosphate acyltransferase (C12:0) (rxn08546), EC 2.3.1.15
   Glycerol-3-phosphate + Dodecanoyl-ACP → ACP + 1-dodecanoyl-sn-glycerol 3-phosphate  (cytosol)
   Genes: peg.1388 and peg.1618

69. hexadecanoyl-ACP:[acyl-carrier-protein] transferase (rxn05458), EC 2.3.1.2
   CoA + hexadecanoyl-acp ⇌ Palmitoyl-CoA + ACP  (cytosol)
   Genes: peg.1391

70. palmitoyl-glycerol-3-phosphate O-acyltransferase (rxn10202), EC 2.3.1.15
   Glycerol-3-phosphate + Palmitoyl-CoA → CoA + 1-hexadecanoyl-sn-glycerol 3-phosphate  (cytosol)
   Genes: peg.1388 and peg.1618

71. Lysophospholipase L1 (2-acylglycerophosphotidate, n-C16:0) (periplasm) (rxn08799), EC 3.1.1.5
   H2O + 1-hexadecanoyl-sn-glycerol 3-phosphate ⇌ H+ + Glycerol-3-phosphate + Palmitate  (cytosol)
   Genes: peg.2673

72. Lysophospholipase L1 (2-acylglycerophosphotidate, n-C16:1) (periplasm) (rxn08800), EC 3.1.1.5
   H2O + 1-hexadec-9-enoyl-sn-glycerol 3-phosphate ⇌ H+ + Glycerol-3-phosphate + hexadecenoate  (cytosol)
   Genes: peg.2673

73. anteisopentadecanoyl-glycerol-3-phosphate O-acyltransferase (rxn10209), EC 2.3.1.15
   Glycerol-3-phosphate + fa4coa → CoA + 1-anteisopentadecanoyl-sn-glycerol 3-phosphate  (cytosol)
   Genes: peg.1388 and peg.1618

74. anteisopentadecanoyl-1-acylglycerol-3-phosphate O-acyltransferase (rxn10218), EC 2.3.1.51
   fa4coa + 1-anteisopentadecanoyl-sn-glycerol 3-phosphate → CoA + 1,2-dianteisopentadecanoyl-sn-glycerol 3-phosphate  (cytosol)
   Genes: peg.1607

75. anteisopentadecanoyl-Diacylglycerol kinase (rxn10257), EC 2.7.1.107
   ATP + 1,2-Dianteisopentadecanoyl-sn-glycerol ⇌ ADP + 1,2-dianteisopentadecanoyl-sn-glycerol 3-phosphate  (cytosol)
   Genes: peg.508

76. anteisopentadecanoyl-phosphatidate cytidylyltransferase (rxn10224), EC 2.7.7.41
   CTP + 1,2-dianteisopentadecanoyl-sn-glycerol 3-phosphate ⇌ PPi + CDP-1,2-dianteisopentadecanoylglycerol  (cytosol)
   Genes: peg.1438

77. anteisopentadecanoyl-CDPdiacylglycerol-serine O-phosphatidyltransferase (rxn10230), EC 2.7.8.8
   L-Serine + CDP-1,2-dianteisopentadecanoylglycerol → CMP + H+ + Dianteisopentadecanoylphosphatidylserine  (cytosol)
   Genes: peg.1654

78. anteisopentadecanoyl-phosphatidylserine decarboxylase (rxn10236), EC 4.1.1.65
   2 H+ + Dianteisopentadecanoylphosphatidylserine ⇌ CO2 + Dianteisopentadecanoylphosphatidylethanolamine  (cytosol)
   Genes: peg.1653

79. Lysophospholipase L2 (2-acylglycerophosphotidate, n-C18:1) (rxn08823), EC 3.1.1.5
   H2O + 2-octadec-11-enoyl-sn-glycerol 3-phosphate ⇌ H+ + Glycerol-3-phosphate + octadecenoate  (cytosol)
   Genes: peg.2673

80. Lysophospholipase L2 (2-acylglycerophosphotidate, n-C14:1) (rxn08819), EC 3.1.1.5
   H2O + 2-tetradec-7-enoyl-sn-glycerol 3-phosphate ⇌ H+ + Glycerol-3-phosphate + tetradecenoate  (cytosol)
   Genes: peg.2673

81. glycerol-3-phosphate acyltransferase (C18:0) (rxn08551), EC 2.3.1.15
   Glycerol-3-phosphate + Octadecanoyl-ACP → ACP + 1-octadecanoyl-sn-glycerol 3-phosphate  (cytosol)
   Genes: peg.1388 and peg.1618

82. 13-methyl-tetra-decanoyl-ACP:[acyl-carrier-protein] transferase (rxn05453), EC 2.3.1.0
   CoA + 13-methyl-tetra-decanoyl-ACP ⇌ fa3coa + ACP  (cytosol)
   Genes: peg.1391

83. isopentadecanoyl-1-acylglycerol-3-phosphate O-acyltransferase (rxn10217), EC 2.3.1.51
   fa3coa + 1-isopentadecanoyl-sn-glycerol 3-phosphate → CoA + 1,2-diisopentadecanoyl-sn-glycerol 3-phosphate  (cytosol)
   Genes: peg.1607

84. isopentadecanoyl-Diacylglycerol kinase (rxn10256), EC 2.7.1.107
   ATP + 1,2-Diisopentadecanoyl-sn-glycerol ⇌ ADP + 1,2-diisopentadecanoyl-sn-glycerol 3-phosphate  (cytosol)
   Genes: peg.508

85. isopentadecanoyl-phosphatidate cytidylyltransferase (rxn10223), EC 2.7.7.41
   CTP + 1,2-diisopentadecanoyl-sn-glycerol 3-phosphate ⇌ PPi + CDP-1,2-diisopentadecanoylglycerol  (cytosol)
   Genes: peg.1438

86. isopentadecanoyl-CDPdiacylglycerol-serine O-phosphatidyltransferase (rxn10229), EC 2.7.8.8
   L-Serine + CDP-1,2-diisopentadecanoylglycerol → CMP + H+ + Diisopentadecanoylphosphatidylserine  (cytosol)
   Genes: peg.1654

87. isopentadecanoyl-phosphatidylserine decarboxylase (rxn10235), EC 4.1.1.65
   2 H+ + Diisopentadecanoylphosphatidylserine ⇌ CO2 + Diisopentadecanoylphosphatidylethanolamine  (cytosol)
   Genes: peg.1653

88. isopentadecanoyl-glycerol-3-phosphate O-acyltransferase (rxn10208), EC 2.3.1.15
   Glycerol-3-phosphate + fa3coa → CoA + 1-isopentadecanoyl-sn-glycerol 3-phosphate  (cytosol)
   Genes: peg.1388 and peg.1618

89. 14-methyl-hexa-decanoyl-ACP:[acyl-carrier-protein] transferase (rxn05452), EC 2.3.1.0
   CoA + 14-methyl-hexa-decanoyl-ACP ⇌ fa12coa + ACP  (cytosol)
   Genes: peg.1391

90. anteisoheptadecanoyl-1-acylglycerol-3-phosphate O-acyltransferase (rxn10215), EC 2.3.1.51
   fa12coa + 1-anteisoheptadecanoyl-sn-glycerol 3-phosphate → CoA + 1,2-dianteisoheptadecanoyl-sn-glycerol 3-phosphate  (cytosol)
   Genes: peg.1607

91. anteisoheptadecanoyl-Diacylglycerol kinase (rxn10254), EC 2.7.1.107
   ATP + 1,2-Dianteisoheptadecanoyl-sn-glycerol ⇌ ADP + 1,2-dianteisoheptadecanoyl-sn-glycerol 3-phosphate  (cytosol)
   Genes: peg.508

92. anteisoheptadecanoyl-phosphatidate cytidylyltransferase (rxn10221), EC 2.7.7.41
   CTP + 1,2-dianteisoheptadecanoyl-sn-glycerol 3-phosphate ⇌ PPi + CDP-1,2-dianteisoheptadecanoylglycerol  (cytosol)
   Genes: peg.1438

93. anteisoheptadecanoyl-CDPdiacylglycerol-serine O-phosphatidyltransferase (rxn10227), EC 2.7.8.8
   L-Serine + CDP-1,2-dianteisoheptadecanoylglycerol → CMP + H+ + Dianteisoheptadecanoylphosphatidylserine  (cytosol)
   Genes: peg.1654

94. anteisoheptadecanoyl-phosphatidylserine decarboxylase (rxn10233), EC 4.1.1.65
   2 H+ + Dianteisoheptadecanoylphosphatidylserine ⇌ CO2 + Dianteisoheptadecanoylphosphatidylethanolamine  (cytosol)
   Genes: peg.1653

95. anteisoheptadecanoyl-glycerol-3-phosphate O-acyltransferase (rxn10206), EC 2.3.1.15
   Glycerol-3-phosphate + fa12coa → CoA + 1-anteisoheptadecanoyl-sn-glycerol 3-phosphate  (cytosol)
   Genes: peg.1388 and peg.1618

96. 12-methyl-tetra-decanoyl-ACP:[acyl-carrier-protein] transferase (rxn05451), EC 2.3.1.0
   CoA + 12-methyl-tetra-decanoyl-ACP ⇌ fa4coa + ACP  (cytosol)
   Genes: peg.1391

97. 15-methyl-hexa-decanoyl-ACP:[acyl-carrier-protein] transferase (rxn05454), EC 2.3.1.0
   CoA + 15-methyl-hexa-decanoyl-ACP ⇌ fa11coa + ACP  (cytosol)
   Genes: peg.1391

98. isoheptadecanoyl-1-acylglycerol-3-phosphate O-acyltransferase (rxn10214), EC 2.3.1.51
   fa11coa + 1-isoheptadecanoyl-sn-glycerol 3-phosphate → CoA + 1,2-diisoheptadecanoyl-sn-glycerol 3-phosphate  (cytosol)
   Genes: peg.1607

99. isoheptadecanoyl-phosphatidate cytidylyltransferase (rxn10220), EC 2.7.7.41
   CTP + 1,2-diisoheptadecanoyl-sn-glycerol 3-phosphate ⇌ PPi + CDP-1,2-diisoheptadecanoylglycerol  (cytosol)
   Genes: peg.1438

100. isoheptadecanoyl-CDPdiacylglycerol-serine O-phosphatidyltransferase (rxn10226), EC 2.7.8.8
   L-Serine + CDP-1,2-diisoheptadecanoylglycerol → CMP + H+ + Diisoheptadecanoylphosphatidylserine  (cytosol)
   Genes: peg.1654

101. isoheptadecanoyl-phosphatidylserine decarboxylase (rxn10232), EC 4.1.1.65
   2 H+ + Diisoheptadecanoylphosphatidylserine ⇌ CO2 + Diisoheptadecanoylphosphatidylethanolamine  (cytosol)
   Genes: peg.1653

102. isoheptadecanoyl-Diacylglycerol kinase (rxn10253), EC 2.7.1.107
   ATP + 1,2-Diisoheptadecanoyl-sn-glycerol ⇌ ADP + 1,2-diisoheptadecanoyl-sn-glycerol 3-phosphate  (cytosol)
   Genes: peg.508

103. isoheptadecanoyl-glycerol-3-phosphate O-acyltransferase (rxn10205), EC 2.3.1.15
   Glycerol-3-phosphate + fa11coa → CoA + 1-isoheptadecanoyl-sn-glycerol 3-phosphate  (cytosol)
   Genes: peg.1388 and peg.1618

104. stearyl-ACP:[acyl-carrier-protein] transferase (rxn05459), EC 2.3.1.3
   CoA + Octodecanoyl-ACP ⇌ strcoa + ACP  (cytosol)
   Genes: peg.1391

105. stearoyl-1-acylglycerol-3-phosphate O-acyltransferase (rxn10213), EC 2.3.1.51
   strcoa + 1-octadecanoyl-sn-glycerol 3-phosphate → CoA + 1,2-dioctadecanoyl-sn-glycerol 3-phosphate  (cytosol)
   Genes: peg.1607

106. CDP-diacylglycerol synthetase (n-C18:0) (rxn08311), EC 2.7.7.41
   CTP + 1,2-dioctadecanoyl-sn-glycerol 3-phosphate ⇌ PPi + CDP-1,2-dioctadecanoylglycerol  (cytosol)
   Genes: peg.1438

107. Phosphatidylserine syntase (n-C18:0) (rxn09210), EC 2.7.8.8
   L-Serine + CDP-1,2-dioctadecanoylglycerol → CMP + H+ + phosphatidylserine dioctadecanoyl  (cytosol)
   Genes: peg.1654

108. Phosphatidylserine decarboxylase (n-C18:0) (rxn09202), EC 4.1.1.65
   2 H+ + phosphatidylserine dioctadecanoyl ⇌ CO2 + phosphatidylethanolamine dioctadecanoyl  (cytosol)
   Genes: peg.1653

109. diacylglycerol kinase (n-C18:0) (rxn08299), EC 2.7.1.107
   ATP + 1,2-Diacyl-sn-glycerol dioctadecanoyl ⇌ ADP + 1,2-dioctadecanoyl-sn-glycerol 3-phosphate  (cytosol)
   Genes: peg.508

110. stearoyl-glycerol-3-phosphate O-acyltransferase (rxn10204), EC 2.3.1.15
   Glycerol-3-phosphate + strcoa → CoA + 1-octadecanoyl-sn-glycerol 3-phosphate  (cytosol)
   Genes: peg.1388 and peg.1618

111. 1-octadecanoyl-sn-glycerol 3-phosphate O-acyltransferase (n-C18:0) (rxn08088), EC 2.3.1.51
   Octadecanoyl-ACP + 1-octadecanoyl-sn-glycerol 3-phosphate → ACP + 1,2-dioctadecanoyl-sn-glycerol 3-phosphate  (cytosol)
   Genes: peg.1607

112. Lysophospholipase L1 (2-acylglycerophosphotidate, n-C18:0) (periplasm) (rxn08801), EC 3.1.1.5
   H2O + 1-octadecanoyl-sn-glycerol 3-phosphate ⇌ H+ + Glycerol-3-phosphate + ocdca  (cytosol)
   Genes: peg.2673

113. glycerol-3-phosphate acyltransferase (C14:0) (rxn08547), EC 2.3.1.15
   Glycerol-3-phosphate + Myristoyl-ACP → ACP + 1-tetradecanoyl-sn-glycerol 3-phosphate  (cytosol)
   Genes: peg.1388 and peg.1618

114. 1-tetradecanoyl-sn-glycerol 3-phosphate O-acyltransferase (n-C14:0) (rxn08084), EC 2.3.1.51
   Myristoyl-ACP + 1-tetradecanoyl-sn-glycerol 3-phosphate → ACP + 1,2-ditetradecanoyl-sn-glycerol 3-phosphate  (cytosol)
   Genes: peg.1607

115. CDP-diacylglycerol synthetase (n-C14:0) (rxn08307), EC 2.7.7.41
   CTP + 1,2-ditetradecanoyl-sn-glycerol 3-phosphate ⇌ PPi + CDP-1,2-ditetradecanoylglycerol  (cytosol)
   Genes: peg.1438

116. Phosphatidylserine syntase (n-C14:0) (rxn09206), EC 2.7.8.8
   L-Serine + CDP-1,2-ditetradecanoylglycerol → CMP + H+ + phosphatidylserine ditetradecanoyl  (cytosol)
   Genes: peg.1654

117. Phosphatidylserine decarboxylase (n-C14:0) (rxn09198), EC 4.1.1.65
   2 H+ + phosphatidylserine ditetradecanoyl ⇌ CO2 + phosphatidylethanolamine ditetradecanoyl  (cytosol)
   Genes: peg.1653

118. diacylglycerol kinase (n-C14:0) (rxn08295), EC 2.7.1.107
   ATP + 1,2-Diacyl-sn-glycerol ditetradecanoyl ⇌ ADP + 1,2-ditetradecanoyl-sn-glycerol 3-phosphate  (cytosol)
   Genes: peg.508

119. myristoyl-1-acylglycerol-3-phosphate O-acyltransferase (rxn10212), EC 2.3.1.51
   Myristoyl-CoA + 1-tetradecanoyl-sn-glycerol 3-phosphate → CoA + 1,2-ditetradecanoyl-sn-glycerol 3-phosphate  (cytosol)
   Genes: peg.1607

120. Lysophospholipase L2 (2-acylglycerophosphotidate, n-C14:0) (rxn08818), EC 3.1.1.5
   H2O + 2-tetradecanoyl-sn-glycerol 3-phosphate ⇌ H+ + Glycerol-3-phosphate + Myristic acid  (cytosol)
   Genes: peg.2673

121. glycerol-3-phosphate dehydrogenase (demethylmenaquinone-8) (rxn08558), EC 1.1.5.3, 1.1.99.5
   Glycerol-3-phosphate + 2-Demethylmenaquinone 8 → Glycerone-phosphate + 2-Demethylmenaquinol 8  (cytosol)
   Genes: (peg.1914 and peg.1915 and peg.1916) or (peg.407)

122. D-Fructose 1-phosphate D-glyceraldehyde-3-phosphate-lyase (rxn01870), EC 4.1.2.13
   D-fructose-1-phosphate ⇌ Glycerone-phosphate + D-Glyceraldehyde  (cytosol)
   Genes: peg.2571

123. quinolinate synthase (rxn02988), EC 2.5.1.72
   Glycerone-phosphate + Iminoaspartate → 2 H2O + Phosphate + H+ + Quinolinate  (cytosol)
   Genes: GAPFILLING

124. Phosphoenolpyruvate:glycerone phosphotransferase (rxn00745), EC 2.7.1.121
   Phosphoenolpyruvate + Glycerone ⇌ Pyruvate + Glycerone-phosphate  (cytosol)
   Genes: peg.915 and peg.3147

125. Glucose-phosphotransferase (PTS) system (rxn05226)
   D-Glucose [extracellular] + Phosphoenolpyruvate [cytosol] ⇌ Pyruvate [cytosol] + D-glucose-6-phosphate [cytosol]
   Genes: peg.2344 and peg.915 and peg.3147

126. D-fructose transport via PEP:Pyr PTS (rxn05560)
   Phosphoenolpyruvate [cytosol] + D-Fructose [extracellular] ⇌ Pyruvate [cytosol] + D-fructose-1-phosphate [cytosol]
   Genes: peg.761 and peg.762 and peg.915 and peg.3147

127. N-Acetyl-D-glucosamine transport via PEP:Pyr PTS (rxn05485)
   Phosphoenolpyruvate [cytosol] + N-Acetyl-D-glucosamine [extracellular] ⇌ Pyruvate [cytosol] + N-Acetyl-D-glucosamine 6-phosphate [cytosol]
   Genes: (peg.1898 and peg.915 and peg.3147) or (peg.328 and peg.329 and peg.330 and peg.915 and peg.3147)

128. cellobiose transport via PEP:Pyr PTS (rxn05518)
   Phosphoenolpyruvate [cytosol] + CELB [extracellular] ⇌ Pyruvate [cytosol] + cellobiose 6-phoshate [cytosol]
   Genes: peg.912 and peg.913

129. D-mannose transport via PEP:Pyr PTS (rxn05610)
   Phosphoenolpyruvate [cytosol] + D-Mannose [extracellular] ⇌ Pyruvate [cytosol] + D-mannose-6-phosphate [cytosol]
   Genes: (peg.1200 and peg.1201 and peg.915 and peg.3147) or (peg.1204 and peg.915 and peg.3147) or (peg.1229 and peg.1230 and peg.1231 and peg.915 and peg.3147) or (peg.1869 and peg.1870 and peg.1871 and peg.1872 and peg.915 and peg.3147)